A KEGG organism pathway
Organism: Alteromonas stellipolaris LMG 21856 (Prokaryotes > Bacteria > other Gammaproteobacteria > Alteromonas)
Genes are placed on KEGG's reference pathway by orthology. The organism may not use every step.

Reactions:
Palmitoyl-CoA => Hexadecanoic acid. Palmitoyl-CoA + H2O <=> CoA + Hexadecanoic acid (R01274, EC 3.1.2.2, 3.1.2.20, 3.1.2.-). Catalysed by acyl-CoA thioesterase I: AOR13_2134; acyl-CoA thioesterase II: AOR13_1498.
Stearoyl-CoA => Oleoyl-CoA. Stearoyl-CoA + 2 Ferrocytochrome b5 + Oxygen + 2 H+ <=> Oleoyl-CoA + 2 Ferricytochrome b5 + 2 H2O (R02222, EC 1.14.19.1). Catalysed by stearoyl-CoA desaturase (Delta-9 desaturase): AOR13_126.
Links Stearoyl-CoA and Oleoyl-CoA. Stearoyl-CoA + NADPH + H+ + Oxygen <=> Oleoyl-CoA + NADP+ + 2 H2O (R12048, EC 1.14.19.-). Catalysed by NADPH-dependent stearoyl-CoA 9-desaturase: AOR13_1012; stearoyl-CoA 9-desaturase NADPH oxidoreductase: AOR13_1013.
Palmitoyl-CoA => Palmitoleoyl-CoA. Palmitoyl-CoA + 2 Ferrocytochrome b5 + Oxygen + 2 H+ <=> Palmitoleoyl-CoA + 2 Ferricytochrome b5 + 2 H2O (R12173, EC 1.14.19.1). Catalysed by stearoyl-CoA desaturase (Delta-9 desaturase): AOR13_126.

Name of this pathway: Biosynthesis of unsaturated fatty acids - Alteromonas stellipolaris LMG 21856
KEGG pathway asp01040
Class: Metabolism > Lipid metabolism
